Organism: Homo sapiens
Category: Metabolite Pathway / Metabolic

Summary
A triglyceride (TG, triacylglycerol, TAG, or triacylglyceride) is an ester derived from glycerol and three fatty acids. Triglycerides are the main constituents of body fat in humans and other animals, as well as vegetable fat. They are also present in the blood to enable the bidirectional transference of adipose fat and blood glucose from the liver, and are a major component of human skin oils. (Wikipedia) De novo biosynthesis of triglycerides is also known as the phosphatidic acid pathway, and it is mainly associated with the liver and adipose tissue. All membrane-localized enzymes are coloured dark green in the image. First, dihydroxyacetone phosphate (or glycerone phosphate) from glycolysis is used by the cytosolic enzyme glycerol-3-phosphate dehydrogenase [NAD(+)] to synthesize sn-glycerol 3-phosphate. Second, the mitochondrial outer membrane enzyme glycerol-3-phosphate acyltransferase esterifies an acyl-group to the sn-1 position of sn-glycerol 3-phosphate to form 1-acyl-sn-glycerol 3-phosphate (lysophosphatidic acid or LPA). The next three steps are localized to the endoplasmic reticulum membrane. The enzyme 1-acyl-sn-glycerol-3-phosphate acyltransferase converts LPA into phosphatidic acid (1,2-diacyl-sn-glycerol 3-phosphate) by esterifying an acyl-group to the sn-2 position of the glycerol backbone. Next, magnesium-dependent phosphatidate phosphatase catalyzes the conversion of phosphatidic acid into diacylglycerol. Last, the enzyme diacylglycerol O-acyltransferase synthesizes triacylglycerol from diacylglycerol and a fatty acyl-CoA.

Reactions
1. NADH + Dihydroxyacetone phosphate + Hydrogen Ion => NAD + Glycerol 3-phosphate; enzyme: Glycerol-3-phosphate dehydrogenase [NAD(+)], cytoplasmic (GPD1)
2. Glycerol 3-phosphate + Erucoyl-CoA => Coenzyme A + LPA(22:1(13Z)/0:0); enzyme: Glycerol-3-phosphate acyltransferase 1, mitochondrial (GPAM)
3. LPA(22:1(13Z)/0:0) + Myristoleoyl-CoA => Coenzyme A + PA(22:1(13Z)/14:1(9Z)); enzyme: 1-acyl-sn-glycerol-3-phosphate acyltransferase alpha (AGPAT1)
4. PA(22:1(13Z)/14:1(9Z)) + Water => Phosphate + DG(22:1(13Z)/14:1(9Z)/0:0); enzyme: Phosphatidate phosphatase LPIN1 (LPIN1)
5. Dihomo-gamma-Linolenoyl-CoA + DG(22:1(13Z)/14:1(9Z)/0:0) => Coenzyme A + TG(22:1(13Z)/14:1(9Z)/20:3(8Z,11Z,14Z)); enzyme: Diacylglycerol O-acyltransferase 1 (DGAT1)

Linked pathways
Glycolysis via Dihydroxyacetone phosphate

Proteins
Glycerol-3-phosphate acyltransferase 1, mitochondrial (GPAM, Q9HCL2); Glycerol-3-phosphate dehydrogenase [NAD(+)], cytoplasmic (GPD1, P21695); 1-acyl-sn-glycerol-3-phosphate acyltransferase alpha (AGPAT1, Q99943); Diacylglycerol O-acyltransferase 1 (DGAT1, O75907); Phosphatidate phosphatase LPIN1 (LPIN1, Q14693)

Metabolites
Coenzyme A; DG(22:1(13Z)/14:1(9Z)/0:0); Dihomo-gamma-Linolenoyl-CoA; Dihydroxyacetone phosphate; Erucoyl-CoA; Glycerol 3-phosphate; Hydrogen Ion; LPA(22:1(13Z)/0:0); Myristoleoyl-CoA; NAD; NADH; PA(22:1(13Z)/14:1(9Z)); Phosphate; TG(22:1(13Z)/14:1(9Z)/20:3(8Z,11Z,14Z)); Water

References
PMID 18238778, PMID 21873652, PMID 16214399, PMID 8944226, PMID 24549054, PMID 7772607, PMID 14702039, PMID 17974005

Pathway: De Novo Triacylglycerol Biosynthesis TG(22:1(13Z)/14:1(9Z)/20:3(8Z,11Z,14Z)) (SMP0036830, PW037732)